One subsystem of AGORA2 Streptococcus pneumoniae GA44511, a genome-scale metabolic model of Streptococcus pneumoniae GA44511, version 2.01: 14 reactions and 10 genes.

- 5-Deoxyadenosine + H2O → 5-deoxyribose + Adenine in the cytosol. 5-deoxyadenosine nuclosidase, no gene assigned.
- S-Adenosyl-L-methionine + H+ → S-Adenosylmethioninamine + CO2 in the cytosol. Adenosylmethionine Decarboxylase (EC 4.1.1.50), no gene assigned. Rhea 15984; KEGG R00178; MetaNetX MNXR95455.
- L-arginine + H2O → L-citrulline + Ammonium in the cytosol. Arginine deiminase (EC 3.5.3.6), encoded by SPAR86_RS13905. MetaNetX MNXR81722.
- L-arginine + H+ → agmatinium(2+) + CO2 in the cytosol. arginine decarboxylase (EC 4.1.1.19), encoded by SPAR86_RS07645. MetaNetX MNXR778.
- agmatinium(2+) + H2O → N-Carbamoylputrescine + Ammonium in the cytosol. Agmantine deiminase (EC 3.5.3.12), encoded by SPAR86_RS07685. MetaNetX MNXR81576.
- ATP + CO2 + Ammonium ⇌ ADP + Carbamoyl phosphate + 2 H+ in the cytosol. Carbamate kinase (EC 2.7.2.2), encoded by SPAR86_RS13915. MetaNetX MNXR81878.
- 2-Oxoglutarate + erythro-4-hydroxy-L-glutamate(1-) → 4-hydroxy-2-oxoglutarate(2-) + L-glutamate in the cytosol. L-Erythro-4-Hydroxyglutamate:2-Oxoglutarate Aminotransferase (EC 2.6.1.1), encoded by SPAR86_RS10580. MetaNetX MNXR33771.
- 4-hydroxy-2-oxoglutarate(2-) ⇌ glyoxylate + Pyruvate in the cytosol. 2-dehydro-3-deoxy-phosphogluconate aldolase (EC 4.1.2.14), encoded by SPAR86_RS04985 and SPAR86_RS04985. MetaNetX MNXR1487.
- ATP + L-glutamate → ADP + L-Glutamate 5-phosphate in the cytosol. glutamate 5-kinase (EC 2.7.2.11), encoded by 760827.3.878.peg. MetaNetX MNXR32778.
- L-Glutamate 5-phosphate + H+ + NADPH ⇌ L-Glutamate 5-semialdehyde + NADP+ + phosphate in the cytosol. Glutamate-5-semialdehyde dehydrogenase, reversible (EC 1.2.1.41), encoded by 760827.3.879.peg. MetaNetX MNXR2454.
- 5-Methylthioadenosine + H2O → 5-Methylthio-D-ribose + Adenine in the cytosol. methylthioadenosine nucleosidase (EC 3.2.2.16), encoded by SPAR86_RS08125 and SPAR86_RS08125. MetaNetX MNXR3638.
- 2-Oxoglutarate + Ornithine → L-Glutamate 5-semialdehyde + L-glutamate in the cytosol. ornithine transaminase (EC 2.6.1.13), no gene assigned. MetaNetX MNXR32050.
- NADP+ + L-proline ⇌ 1-Pyrroline-5-carboxylate + 2 H+ + NADPH in the cytosol. L-ProlineNADP+ 5-oxidoreductase (EC 1.5.1.2), encoded by SPAR86_RS07745. MetaNetX MNXR7299.
- NAD+ + L-proline → 1-Pyrroline-5-carboxylate + 2 H+ + NADH in the cytosol. L-ProlineNAD+ 5-Oxidoreductase (EC 1.5.1.2, 1.5.99.8), encoded by SPAR86_RS07745. Rhea 14108; KEGG R01248; MetaNetX MNXR102303.

Subsystem: Arginine and proline metabolism